Cardiolipin Biosynthesis CL(16:0/16:1(9Z)/22:6(4Z,7Z,10Z,13Z,16Z,19Z)/20:4(5Z,8Z,11Z,14Z)) (SMP0301800)

Organism: Mus musculus
Category: Metabolite Pathway / Metabolic

Description:
Cardiolipin (CL) is an important component of the inner mitochondrial membrane where it constitutes about 20% of the total lipid composition. It is essential for the optimal function of numerous enzymes that are involved in mitochondrial energy metabolism (Wikipedia). Cardiolipin biosynthesis occurs mainly in the mitochondria, but there also exists an alternative synthesis route for CDP-diacylglycerol that takes place in the endoplasmic reticulum. This second route may supplement this pathway. All membrane-localized enzymes are coloured dark green in the image. First, dihydroxyacetone phosphate (or glycerone phosphate) from glycolysis is used by the cytosolic enzyme glycerol-3-phosphate dehydrogenase [NAD(+)] to synthesize sn-glycerol 3-phosphate. Second, the mitochondrial outer membrane enzyme glycerol-3-phosphate acyltransferase esterifies an acyl-group to the sn-1 position of sn-glycerol 3-phosphate to form 1-acyl-sn-glycerol 3-phosphate (lysophosphatidic acid or LPA). Third, the enzyme 1-acyl-sn-glycerol-3-phosphate acyltransferase converts LPA into phosphatidic acid (PA or 1,2-diacyl-sn-glycerol 3-phosphate) by esterifying an acyl-group to the sn-2 position of the glycerol backbone. PA is then transferred to the inner mitochondrial membrane to continue cardiolipin synthesis. Fourth, magnesium-dependent phosphatidate cytidylyltransferase catalyzes the conversion of PA into CDP-diacylglycerol. Fifth, CDP-diacylglycerol--glycerol-3-phosphate 3-phosphatidyltransferase synthesizes phosphatidylglycerophosphate (PGP). Sixth, phosphatidylglycerophosphatase and protein-tyrosine phosphatase dephosphorylates PGP to form phosphatidylglycerol (PG). Last, cardiolipin synthase catalyzes the synthesis of cardiolipin by transferring a phosphatidyl group from a second CDP-diacylglycerol to PG. It requires a divalent metal cation cofactor.

Proteins:
Glycerol-3-phosphate dehydrogenase [NAD(+)], cytoplasmic (Gpd1, P13707); Glycerol-3-phosphate dehydrogenase [NAD(+)], cytoplasmic (Gpd1, Q5DTS5); 1-Acyl-sn-glycerol-3-phosphate acyltransferase epsilon (Agpat5, Q9D1E8); 1-acyl-sn-glycerol-3-phosphate acyltransferase epsilon (Agpat5, Q8CGN6); Phosphatidate cytidylyltransferase 2 (Cds2, Q99L43); Phosphatidate cytidylyltransferase 2 (Cds2, Q6NSU1); CDP-diacylglycerol--glycerol-3-phosphate 3-phosphatidyltransferase, mitochondrial (Pgs1, Q8BHF7); CDP-diacylglycerol--glycerol-3-phosphate 3-phosphatidyltransferase, mitochondrial (Pgs1, Q8R4R7); Phosphatidylglycerophosphatase and protein-tyrosine phosphatase 1 (Ptpmt1, Q66GT5); Phosphatidylglycerophosphatase and protein-tyrosine phosphatase 1 (Ptpmt1, Q9D622); Glycerol-3-phosphate acyltransferase; Cardiolipin synthase

Genes in the diagram:
Gpam, Crls1

Metabolites:
CDP-DG(14:0/14:0); CDP-DG(16:0/14:0); Coenzyme A; Cytidine monophosphate; Cytidine triphosphate; Dihydroxyacetone phosphate; Glycerol 3-phosphate; Hydrogen Ion; LysoPA(16:0/0:0); NAD; NADH; Oleoyl-CoA; PA(16:0/14:0); PG(16:0/16:0); PGP(16:0/14:0); Phosphate; Pyrophosphate; Tetradecanoyl-CoA ; Water

Reactions among these elements:
1. Dihydroxyacetone phosphate + NADH => Glycerol 3-phosphate + NAD; catalyst: Glycerol-3-phosphate dehydrogenase [NAD(+)], cytoplasmic (Gpd1)

References:
PMID 3027100, PMID 3755721, PMID 3015943, PMID 1721057, PMID 16682971, PMID 16141072